One subsystem of AGORA2 Salmonella enterica subsp enterica serovar Mbandaka str 2009K 0807, a genome-scale metabolic model of Salmonella enterica subsp enterica serovar Mbandaka str 2009K 0807, version 2.01: 15 reactions and 21 genes.

reaction | equation | compartment | EC | gene rule | PMID
Erythrose 4-phosphate dehydrogenase | D-Erythrose 4-phosphate + H2O + NAD+ <-> 4-Phospho-D-erythronate + 2 H+ + NADH | cytosol | 1.2.1.72 | SEEM1958_RS14115 or SEEM1958_RS04415 | -
Erythronate 4-phosphate (4per) dehydrogenase | 4-Phospho-D-erythronate + NAD+ <-> H+ + NADH + 2-Oxo-3-hydroxy-4-phosphobutanoate | cytosol | 1.1.1.290 | 1235459.3.1880_3.peg | -
O-Phospho-4-hydroxy-L-threonine:2-oxoglutarate aminotransferase | L-glutamate + 2-Oxo-3-hydroxy-4-phosphobutanoate <-> 2-Oxoglutarate + O-Phospho-4-hydroxy-L-threonine | cytosol | 2.6.1.52 | 1235459.3.50.peg | -
4-Hydroxy-L-threonine synthase | H2O + O-Phospho-4-hydroxy-L-threonine -> 4-Hydroxy-L-threonine + phosphate | cytosol | 4.2.3.1 | SEEM1958_RS20395 or WP_000781104.1 | -
NAD-dependent threonine 4-phosphate dehydrogenase | NAD+ + O-Phospho-4-hydroxy-L-threonine <-> 2-Amino-3-oxo-4-phosphonooxybutyrate + H+ + NADH | cytosol | 1.1.1.262 | 1235459.3.2293_7.peg or 1235459.3.2381_6.peg | -
4-hydroxythreonine-4-phosphate dehydrogenase | 2-Amino-3-oxo-4-phosphonooxybutyrate + H+ -> 3-Amino-2-oxopropyl phosphate + CO2 | cytosol | 1.1.1.262 | SEEM1958_RS19945 or SEEM1958_RS19555 | -
pyridoxine 5-phosphate synthase | 3-Amino-2-oxopropyl phosphate + 1-deoxy-D-xylulose 5-phosphate -> 2 H2O + H+ + Pyridoxine 5-phosphate + phosphate | cytosol | 2.6.99.2 | 1235459.3.4283.peg | -
Pyridoxine 5-Phosphate Oxidase | O2 + Pyridoxine 5-phosphate -> Hydrogen peroxide + Pyridoxal 5-phosphate | cytosol | 1.4.3.5 | 1235459.3.480.peg | -
Pyridoxal 5-Phosphate Phosphatase | H2O + Pyridoxal 5-phosphate -> phosphate + Pyridoxal | cytosol | 3.1.3.74 | 1235459.3.3519_16.peg | -
Pyridoxal Kinase | ATP + Pyridoxal -> ADP + H+ + Pyridoxal 5-phosphate | cytosol | 2.7.1.35 | 1235459.3.1766_11.peg or 1235459.3.482_11.peg | -
pyridoxine 5-phosphate oxidase (anaerboic | NAD+ + Pyridoxine 5-phosphate -> H+ + NADH + Pyridoxal 5-phosphate | cytosol | 1.4.3.5 | - | -
4-(phosphonooxy)threonine:NAD oxidoreductase | NAD+ + O-Phospho-4-hydroxy-L-threonine <-> 3-Amino-2-oxopropyl phosphate + CO2 + NADH | cytosol | - | SEEM1958_RS19555 or SEEM1958_RS19945 | -
Pyridoxamine Kinase | ATP + Pyridoxamine -> ADP + H+ + Pyridoxamine 5-phosphate | cytosol | 2.7.1.35 | (SEEM1958_RS07425 or WP_023219126.1 or SEEM1958_RS13275) or (WP_000241685.1 or SEEM1958_RS20400) | -
Pyridoxamine 5-Phosphate Oxidase | H2O + O2 + Pyridoxamine 5-phosphate -> Hydrogen peroxide + Ammonium + Pyridoxal 5-phosphate | cytosol | 1.4.3.5 | SEEM1958_RS13285 | -
Pyridoxine Kinase | ATP + Pyridoxine -> ADP + H+ + Pyridoxine 5-phosphate | cytosol | 2.7.1.35 | (WP_023219126.1 or SEEM1958_RS07425 or SEEM1958_RS13275) or (SEEM1958_RS20400 or WP_000241685.1) | -

Subsystem: Vitamin B6 metabolism